One subsystem of AGORA 1.03 Klebsiella pneumoniae pneumoniae MGH78578, a genome-scale metabolic model of Klebsiella pneumoniae pneumoniae MGH78578: 13 reactions and 13 genes.

1. adenylsuccinate lyase, EC 4.3.2.2
   N6-(1,2-Dicarboxyethyl)-AMP <=> AMP + Fumarate  (cytosol)
   Genes: 272620.3.peg.1157

2. adenylosuccinate lyase, EC 4.3.2.2
   (S)-2-[5-Amino-1-(5-phospho-D-ribosyl)imidazole-4-carboxamido]succinate <=> 5-Amino-1-(5-Phospho-D-ribosyl)imidazole-4-carboxamide + Fumarate  (cytosol)
   Genes: 272620.3.peg.1157

3. Phosphoribosylaminoimidazolecarboxamide Formyltransferase, EC 2.1.2.3
   10-Formyltetrahydrofolate + 5-Amino-1-(5-Phospho-D-ribosyl)imidazole-4-carboxamide <=> 5-Formamido-1-(5-phospho-D-ribosyl)imidazole-4-carboxamide + 5,6,7,8-Tetrahydrofolate  (cytosol)
   Genes: 272620.9.peg.4436

4. IMP Cyclohydrolase, EC 2.1.2.3, 3.5.4.10
   H2O + IMP <=> 5-Formamido-1-(5-phospho-D-ribosyl)imidazole-4-carboxamide  (cytosol)
   Genes: 272620.9.peg.4436

5. Glutamine Phosphoribosyldiphosphate Amidotransferase, EC 2.4.2.14
   L-glutamine + H2O + 5-Phospho-alpha-D-ribose 1-diphosphate => L-glutamate(1-) + Diphosphate + 5-Phospho-beta-D-ribosylamine  (cytosol)
   Genes: 272620.3.peg.2712

6. phosphoribosylglycinamide synthetase
   ATP + Glycine + 5-Phospho-beta-D-ribosylamine => ADP + N1-(5-Phospho-D-ribosyl)glycinamide + H+ + phosphate  (cytosol)
   Genes: 272620.3.peg.4409

7. phosphoribosylglycinamide formyltransferase, irreversible
   10-Formyltetrahydrofolate + N1-(5-Phospho-D-ribosyl)glycinamide => N2-Formyl-N1-(5-phospho-D-ribosyl)glycinamide + H+ + 5,6,7,8-Tetrahydrofolate  (cytosol)
   Genes: 272620.9.peg.2394 or 272620.3.peg.2831

8. Phosphoribosylformylglycinamidine Synthase, EC 6.3.5.3
   ATP + N2-Formyl-N1-(5-phospho-D-ribosyl)glycinamide + L-glutamine + H2O => ADP + 2-(Formamido)-N1-(5-phospho-D-ribosyl)acetamidine + L-glutamate(1-) + H+ + phosphate  (cytosol)
   Genes: 272620.3.peg.2890

9. phosphoribosylaminoimidazole synthase, EC 6.3.3.1
   ATP + 2-(Formamido)-N1-(5-phospho-D-ribosyl)acetamidine => ADP + 5-amino-1-(5-phospho-D-ribosyl)imidazole + 2 H+ + phosphate  (cytosol)
   Genes: 272620.3.peg.2830

10. Phosphoribosylaminoimidazole carboxylase
   5-amino-1-(5-phospho-D-ribosyl)imidazole + ATP + Bicarbonate => 5-amino-1-(5-phospho-D-ribosyl)imidazole-4-carboxylate + ADP + H+ + phosphate  (cytosol)
   Genes: 272620.3.peg.483 and 272620.3.peg.484

11. phosphoribosylaminoimidazolesuccinocarboxamide synthase, EC 6.3.2.6
   5-amino-1-(5-phospho-D-ribosyl)imidazole-4-carboxylate + L-aspartate(1-) + ATP => (S)-2-[5-Amino-1-(5-phospho-D-ribosyl)imidazole-4-carboxamido]succinate + ADP + H+ + phosphate  (cytosol)
   Genes: 272620.3.peg.2816

12. GAR transformylase-T, EC 2.1.2, 2.1.2.-
   ATP + Formate + N1-(5-Phospho-D-ribosyl)glycinamide => ADP + N2-Formyl-N1-(5-phospho-D-ribosyl)glycinamide + H+ + phosphate  (cytosol)
   Genes: 272620.3.peg.2379

13. Insosine Kinase, EC 2.7.1.73
   ATP + Inosine => ADP + H+ + IMP  (cytosol)
   Genes: 272620.3.peg.464

Genes: 272620.3.peg.1157, 272620.9.peg.4436, 272620.3.peg.483, 272620.3.peg.484, 272620.9.peg.2394, 272620.3.peg.2831, 272620.3.peg.2379, 272620.3.peg.2712, 272620.3.peg.464, 272620.3.peg.4409, 272620.3.peg.2830, 272620.3.peg.2816, 272620.3.peg.2890

Subsystem: Purine synthesis